One subsystem of 2702.489 (emmamglass/bacterialvaginosis_interactions), a genome-scale metabolic model of Gardnerella vaginalis: 12 reactions and 12 genes.
The model file names no subsystems; reactions are grouped by the subsystem or pathway that their identifiers have in BiGG, VMH, KEGG or MetaCyc, so a group may be only a fragment of its pathway.
Gene identifiers with a prefix, such as blo:BL0493, appear to be sequence matches in KEGG and can belong to other species.

reaction | equation | compartment | EC | gene rule | PMID
Aspartate Kinase | ATP + L-Aspartate <-> 4-Phospho-L-aspartate + ADP | cytosol | 2.7.2.4 | blo:BL0493 or gvg:HMPREF0421_20042 | -
Aspartate-Semialdehyde Dehydrogenase | NADPH + H+ + 4-Phospho-L-aspartate <-> L-Aspartate4-semialdehyde + NADP + Phosphate | cytosol | 1.2.1.11 | kci:CKCE_0405 or gvg:HMPREF0421_20040 | -
Homoserine Dehydrogenase | NAD + L-Homoserine <-> NADH + H+ + L-Aspartate4-semialdehyde | cytosol | 1.1.1.3 | gvg:HMPREF0421_20315 | -
Homoserine Dehydrogenase | NADP + L-Homoserine <-> NADPH + H+ + L-Aspartate4-semialdehyde | cytosol | 1.1.1.3 | gvg:HMPREF0421_20315 | -
Creatine amidinohydrolase | Creatine + H2O -> Urea + Sarcosine | cytosol | 3.5.3.3 | bph:Bphy_6284 | -
R09800 | Ectoine + H2O <-> (2S)-2-acetamido-4-aminobutanoate | cytosol | 3.5.4.44 | rsq:Rsph17025_3177 | -
ATP:L-homoserine O-phosphotransferase | L-Homoserine + ATP -> O-Phospho-L-homoserine + ADP + H+ | cytosol | 2.7.1.39 | gvg:HMPREF0421_20316 or gvh:HMPREF9231_1047 | -
O-Phospho-L-homoserine phospho-lyase (adding water) | H2O + O-Phospho-L-homoserine -> L-Threonine + Phosphate | cytosol | 4.2.3.1, 4.2.99.2 | gvh:HMPREF9231_0704 | -
L-O-Phosphoserine phosphohydrolase | phosphoserine + H2O -> Phosphate + L-Serine | cytosol | 3.1.3.3 | gvg:HMPREF0421_20795 | -
L-Serine Ammonia-Lyase | L-Serine -> NH3 + Pyruvate | cytosol | 4.2.1.13, 4.3.1.17, 4.3.1.19 | gvh:HMPREF9231_1100 | -
5,10-Methylenetetrahydrofolate:glycine hydroxymethyltransferase | 5-10-Methylenetetrahydrofolate + H2O + Glycine <-> L-Serine + Tetrahydrofolate | cytosol | 2.1.2.1 | - | -
L-Serine Hydro-Lyase [Adding 1-C-(Indol-3-Yl)Glycerol 3-Phosphate; L-Tryptophan And Glyceraldehyde-3-Phosphate-Forming] | Indoleglycerol phosphate + L-Serine <-> H2O + L-Tryptophan + Glyceraldehyde3-phosphate | cytosol | 4.2.1.20 | - | -

Subsystem: Glycine, serine and threonine metabolism